Organism: Homo sapiens
Category: Metabolic

Description
A triglyceride (TG, triacylglycerol, TAG, or triacylglyceride) is an ester derived from glycerol and three fatty acids. Triglycerides are the main constituents of body fat in humans and other animals, as well as vegetable fat. They are also present in the blood to enable the bidirectional transference of adipose fat and blood glucose from the liver, and are a major component of human skin oils. (Wikipedia) De novo biosynthesis of triglycerides is also known as the phosphatidic acid pathway, and it is mainly associated with the liver and adipose tissue. All membrane-localized enzymes are coloured dark green in the image. First, dihydroxyacetone phosphate (or glycerone phosphate) from glycolysis is used by the cytosolic enzyme glycerol-3-phosphate dehydrogenase [NAD(+)] to synthesize sn-glycerol 3-phosphate. Second, the mitochondrial outer membrane enzyme glycerol-3-phosphate acyltransferase esterifies an acyl-group to the sn-1 position of sn-glycerol 3-phosphate to form 1-acyl-sn-glycerol 3-phosphate (lysophosphatidic acid or LPA). The next three steps are localized to the endoplasmic reticulum membrane. The enzyme 1-acyl-sn-glycerol-3-phosphate acyltransferase converts LPA into phosphatidic acid (1,2-diacyl-sn-glycerol 3-phosphate) by esterifying an acyl-group to the sn-2 position of the glycerol backbone. Next, magnesium-dependent phosphatidate phosphatase catalyzes the conversion of phosphatidic acid into diacylglycerol. Last, the enzyme diacylglycerol O-acyltransferase synthesizes triacylglycerol from diacylglycerol and a fatty acyl-CoA.

Proteins
Glycerol-3-phosphate acyltransferase 1, mitochondrial (GPAM, Q9HCL2); Glycerol-3-phosphate dehydrogenase [NAD(+)], cytoplasmic (GPD1, P21695); 1-acyl-sn-glycerol-3-phosphate acyltransferase alpha (AGPAT1, Q99943); Diacylglycerol O-acyltransferase 1 (DGAT1, O75907); Phosphatidate phosphatase LPIN1 (LPIN1, Q14693)

Metabolites
Anteisopentacosanoyl-CoA; Coenzyme A; DG(a-25:0/18:0/0:0); Dihydroxyacetone phosphate; Glycerol 3-phosphate; Hydrogen Ion; Isooctadecanoyl-CoA; LPA(a-25:0/0:0); NAD; NADH; PA(a-25:0/18:0); Phosphate; Stearoyl-CoA; TG(a-25:0/18:0/i-18:0); Water

Steps
1. NADH + Dihydroxyacetone phosphate + Hydrogen Ion => NAD + Glycerol 3-phosphate; catalyst: Glycerol-3-phosphate dehydrogenase [NAD(+)], cytoplasmic (GPD1)
2. Anteisopentacosanoyl-CoA + Glycerol 3-phosphate => Coenzyme A + LPA(a-25:0/0:0); catalyst: Glycerol-3-phosphate acyltransferase 1, mitochondrial (GPAM)
3. LPA(a-25:0/0:0) + Stearoyl-CoA => Coenzyme A + PA(a-25:0/18:0); catalyst: 1-acyl-sn-glycerol-3-phosphate acyltransferase alpha (AGPAT1)
4. Water + PA(a-25:0/18:0) => DG(a-25:0/18:0/0:0) + Phosphate; catalyst: Phosphatidate phosphatase LPIN1 (LPIN1)
5. DG(a-25:0/18:0/0:0) + Isooctadecanoyl-CoA => Coenzyme A + TG(a-25:0/18:0/i-18:0); catalyst: Diacylglycerol O-acyltransferase 1 (DGAT1)

Linked pathways
Glycolysis via Dihydroxyacetone phosphate

References
PMID 18238778, PMID 21873652, PMID 16214399, PMID 8944226, PMID 24549054, PMID 7772607, PMID 14702039, PMID 17974005

Pathway: De Novo Triacylglycerol Biosynthesis TG(a-25:0/18:0/i-18:0) (SMP0038961, PW039865)